A KEGG organism pathway
Organism: Porphyromonas gingivalis W83 (Prokaryotes > Bacteria > Bacteroidota > Porphyromonas)
Projected from a reference pathway through KEGG orthologs, so not all of it need apply to this organism.

[Reaction sequence 1 (genes listed for only part of it)]
1) D-Glyceraldehyde 3-phosphate + Pyruvate <=> 1-Deoxy-D-xylulose 5-phosphate. Pyruvate + D-Glyceraldehyde 3-phosphate <=> 1-Deoxy-D-xylulose 5-phosphate + CO2 (R05636, EC 2.2.1.7). Catalysed by 1-deoxy-D-xylulose-5-phosphate synthase: dxs (PG_2217).
2) 1-Deoxy-D-xylulose 5-phosphate => 2-C-Methyl-D-erythritol 4-phosphate. 2-C-Methyl-D-erythritol 4-phosphate + NADP+ <=> 1-Deoxy-D-xylulose 5-phosphate + NADPH + H+ (R05688, EC 1.1.1.267). Catalysed by 1-deoxy-D-xylulose-5-phosphate reductoisomerase: dxr (PG_1364).
3) 2-C-Methyl-D-erythritol 4-phosphate => 4-(Cytidine 5'-diphospho)-2-C-methyl-D-erythritol. 2-C-Methyl-D-erythritol 4-phosphate + CTP <=> 4-(Cytidine 5'-diphospho)-2-C-methyl-D-erythritol + Diphosphate (R05633, EC 2.7.7.60). Catalysed by 2-C-methyl-D-erythritol 4-phosphate cytidylyltransferase: ispD (PG_1434).
4) 4-(Cytidine 5'-diphospho)-2-C-methyl-D-erythritol => 2-Phospho-4-(cytidine 5'-diphospho)-2-C-methyl-D-erythritol. 4-(Cytidine 5'-diphospho)-2-C-methyl-D-erythritol + ATP <=> 2-Phospho-4-(cytidine 5'-diphospho)-2-C-methyl-D-erythritol + ADP (R05634, EC 2.7.1.148). Catalysed by 4-diphosphocytidyl-2-C-methyl-D-erythritol kinase: ispE (PG_0935).
5) 2-Phospho-4-(cytidine 5'-diphospho)-2-C-methyl-D-erythritol => 2-C-Methyl-D-erythritol 2,4-cyclodiphosphate. 2-Phospho-4-(cytidine 5'-diphospho)-2-C-methyl-D-erythritol <=> 2-C-Methyl-D-erythritol 2,4-cyclodiphosphate + CMP (R05637, EC 4.6.1.12). Catalysed by 2-C-methyl-D-erythritol 2,4-cyclodiphosphate synthase: ispF (PG_0028).
6) 2-C-Methyl-D-erythritol 2,4-cyclodiphosphate => 1-Hydroxy-2-methyl-2-butenyl 4-diphosphate. 2-C-Methyl-D-erythritol 2,4-cyclodiphosphate + 2 Reduced ferredoxin <=> 1-Hydroxy-2-methyl-2-butenyl 4-diphosphate + H2O + 2 Oxidized ferredoxin (R08689, EC 1.17.7.1). Catalysed by (E)-4-hydroxy-3-methylbut-2-enyl-diphosphate synthase: ispG (PG_0952). Alternatively: 1-Hydroxy-2-methyl-2-butenyl 4-diphosphate + H2O + Oxidized flavodoxin <=> 2-C-Methyl-D-erythritol 2,4-cyclodiphosphate + Reduced flavodoxin (R10859, EC 1.17.7.3). Catalysed by (E)-4-hydroxy-3-methylbut-2-enyl-diphosphate synthase: ispG.
7) 1-Hydroxy-2-methyl-2-butenyl 4-diphosphate => Isopentenyl diphosphate. 1-Hydroxy-2-methyl-2-butenyl 4-diphosphate + 2 Reduced ferredoxin + 2 H+ <=> Isopentenyl diphosphate + 2 Oxidized ferredoxin + H2O (R05884, EC 1.17.7.4). Catalysed by 4-hydroxy-3-methylbut-2-en-1-yl diphosphate reductase: ispH (PG_0604), PG_1503.
8) Isopentenyl diphosphate <=> Dimethylallyl diphosphate. Reaction R01123. No gene is listed for this step.

[Reaction sequence 2]
1) Dimethylallyl diphosphate + Isopentenyl diphosphate => Geranyl diphosphate. Dimethylallyl diphosphate + Isopentenyl diphosphate <=> Diphosphate + Geranyl diphosphate (R01658, EC 2.5.1.1). Catalysed by geranylgeranyl diphosphate synthase, type II: PG_0784.
2) Geranyl diphosphate + Isopentenyl diphosphate => trans,trans-Farnesyl diphosphate. Geranyl diphosphate + Isopentenyl diphosphate <=> Diphosphate + trans,trans-Farnesyl diphosphate (R02003, EC 2.5.1.10). Catalysed by geranylgeranyl diphosphate synthase, type II: PG_0784.
3) trans,trans-Farnesyl diphosphate + Isopentenyl diphosphate => Geranylgeranyl diphosphate. trans,trans-Farnesyl diphosphate + Isopentenyl diphosphate <=> Diphosphate + Geranylgeranyl diphosphate (R02061, EC 2.5.1.29). Catalysed by geranylgeranyl diphosphate synthase, type II: PG_0784.

[Further reactions]
1-Hydroxy-2-methyl-2-butenyl 4-diphosphate => Dimethylallyl diphosphate. Dimethylallyl diphosphate + 2 Oxidized ferredoxin + H2O <=> 1-Hydroxy-2-methyl-2-butenyl 4-diphosphate + 2 Reduced ferredoxin + 2 H+ (R08210, EC 1.17.7.4). Catalysed by 4-hydroxy-3-methylbut-2-en-1-yl diphosphate reductase: ispH, PG_1503.
trans,trans-Farnesyl diphosphate => di-trans,poly-cis-Undecaprenyl diphosphate. trans,trans-Farnesyl diphosphate + 8 Isopentenyl diphosphate <=> di-trans,poly-cis-Undecaprenyl diphosphate + 8 Diphosphate (R06447, EC 2.5.1.31). Catalysed by undecaprenyl diphosphate synthase: uppS (PG_0190).
trans,trans-Farnesyl diphosphate => all-trans-Octaprenyl diphosphate. trans,trans-Farnesyl diphosphate + 5 Isopentenyl diphosphate <=> all-trans-Octaprenyl diphosphate + 5 Diphosphate (R09248, EC 2.5.1.90). Catalysed by octaprenyl-diphosphate synthase: PG_1998.

Name of this pathway: Terpenoid backbone biosynthesis - Porphyromonas gingivalis W83
KEGG pathway pgi00900
Class: Metabolism > Metabolism of terpenoids and polyketides
